Pathway: Mycolic acid biosynthesis - Gordonia sp. X0973
KEGG pathway goo00074
Organism: Gordonia sp. X0973 (Prokaryotes > Bacteria > Actinomycetota > Gordonia)
Genes are placed on KEGG's reference pathway by orthology. The organism may not use every step.
Only part of this genome's gene assignments is listed here.
Class: Metabolism > Lipid metabolism

## Mycolic acid biosynthesis, meromycolic acid + alpha-carboxyacyl-CoA + trehalose => TMM => TDM/mAGP/GMM (module M00887, complete in this genome)
Step 1: Very-long-chain acyl-CoA => Very-long-chain alpha-carboxyacyl-CoA. ATP + Very-long-chain acyl-CoA + HCO3- <=> ADP + Orthophosphate + Very-long-chain alpha-carboxyacyl-CoA (R13256, EC 6.4.1.-). Catalysed by acyl-CoA carboxylase epsilon subunit: HUN08_05925.
Step 2: New starting compound: Meromycolic acid => Meromycoloyl-[acp Pks13]. Reaction R13274.
Step 3: Meromycoloyl-[acp Pks13] + Very-long-chain alpha-carboxyacyl-CoA + alpha,alpha-Trehalose => Trehalose mycolic-beta-ketoester. Reaction R13275.
Step 4: Trehalose mycolic-beta-ketoester => Trehalose monomycolate. Reaction R13276.
Step 5: Trehalose monomycolate => Trehalose dimycolate. 2 Trehalose monomycolate <=> alpha,alpha-Trehalose + Trehalose dimycolate (R13277, EC 2.3.1.122). Catalysed by diacylglycerol O-acyltransferase / trehalose O-mycolyltransferase / mycolyltransferase Ag85: HUN08_00615.
Step 6: From the product of step 4: Trehalose monomycolate => mAGP. Trehalose monomycolate + AGP <=> alpha,alpha-Trehalose + mAGP (R13278, EC 2.3.1.-). Catalysed by diacylglycerol O-acyltransferase / trehalose O-mycolyltransferase / mycolyltransferase Ag85: HUN08_00615.
Step 7: From the product of step 4: Trehalose monomycolate + D-Glucose => Glucose monomycolate. Trehalose monomycolate + D-Glucose <=> alpha,alpha-Trehalose + Glucose monomycolate (R13280, EC 2.3.1.-). Catalysed by diacylglycerol O-acyltransferase / trehalose O-mycolyltransferase / mycolyltransferase Ag85: HUN08_00615.

## Further reactions
- Long-chain (3R)-3-hydroxyacyl-[acyl-carrier protein] => Long-chain trans-2-enoyl-[acyl-carrier protein]. Long-chain (3R)-3-hydroxyacyl-[acyl-carrier protein] <=> Long-chain trans-2-enoyl-[acyl-carrier protein] + H2O (R13260, EC 4.2.1.-). Catalysed by meromycolic acid (3R)-3-hydroxyacyl-[acyl-carrier protein] dehydratase HadAB: HUN08_02760.
- Long-chain trans-2-enoyl-[acyl-carrier protein] => Long-chain acyl-[acyl-carrier protein]. Long-chain acyl-[acyl-carrier protein] + NAD+ <=> Long-chain trans-2-enoyl-[acyl-carrier protein] + NADH + H+ (R13261, EC 1.3.1.118). Catalysed by meromycolic acid enoyl-[acyl-carrier protein] reductase: fabI (HUN08_08405).
- Very-long-chain (3R)-3-hydroxyacyl-[acyl-carrier protein] => Very-long-chain trans-2-enoyl-[acyl-carrier protein]. Very-long-chain (3R)-3-hydroxyacyl-[acyl-carrier protein] <=> Very-long-chain trans-2-enoyl-[acyl-carrier protein] + H2O (R13264, EC 4.2.1.-). Catalysed by meromycolic acid (3R)-3-hydroxyacyl-[acyl-carrier protein] dehydratase HadAB: HUN08_02760.
- Very-long-chain trans-2-enoyl-[acyl-carrier protein] => Very-long-chain acyl-[acyl-carrier protein]. Very-long-chain acyl-[acyl-carrier protein] + NAD+ <=> Very-long-chain trans-2-enoyl-[acyl-carrier protein] + NADH + H+ (R13265, EC 1.3.1.118). Catalysed by meromycolic acid enoyl-[acyl-carrier protein] reductase: fabI.
- Ultra-long-chain mono-unsaturated (3R)-3-hydroxyacyl-[acyl-carrier protein] => Ultra-long-chain mono-unsaturated trans-2-enoyl-[acyl-carrier protein]. Ultra-long-chain mono-unsaturated (3R)-3-hydroxyacyl-[acyl-carrier protein] <=> Ultra-long-chain mono-unsaturated trans-2-enoyl-[acyl-carrier protein] + H2O (R13268, EC 4.2.1.-). Catalysed by meromycolic acid (3R)-3-hydroxyacyl-[acyl-carrier protein] dehydratase HadAB: HUN08_02760.
- Ultra-long-chain mono-unsaturated trans-2-enoyl-[acyl-carrier protein] => Ultra-long-chain mono-unsaturated acyl-[acyl-carrier protein]. Ultra-long-chain mono-unsaturated acyl-[acyl-carrier protein] + NAD+ <=> Ultra-long-chain mono-unsaturated trans-2-enoyl-[acyl-carrier protein] + NADH + H+ (R13269, EC 1.3.1.118). Catalysed by meromycolic acid enoyl-[acyl-carrier protein] reductase: fabI.
- Ultra-long-chain di-unsaturated trans-2-enoyl-[acyl-carrier protein] => Ultra-long-chain di-unsaturated acyl-[acyl-carrier protein]. Ultra-long-chain di-unsaturated acyl-[acyl-carrier protein] + NAD+ <=> Ultra-long-chain di-unsaturated trans-2-enoyl-[acyl-carrier protein] + NADH + H+ (R13273, EC 1.3.1.118). Catalysed by meromycolic acid enoyl-[acyl-carrier protein] reductase: fabI.

## Modules complete in this genome
- Mycolic acid biosynthesis, meromycolic acid + alpha-carboxyacyl-CoA + trehalose => TMM => TDM/mAGP/GMM (M00887)
- Meromycolic acid biosynthesis, initiation and elongation FAS II (KasA) (M00885)
